# Sulfur cycle - Acidisarcina polymorpha
KEGG pathway abas01320
Organism: Acidisarcina polymorpha (Prokaryotes > Bacteria > Acidobacteriota > Acidisarcina)
The steps and any description are KEGG's general ones. This genome's genes are matched to them by orthology.
Class: Pathway map

Sulfur is one of the six most common chemical elements CHNOPS that constitute living organisms. This map shows a biogeochemical cycle of sulfur compounds and how different microorganisms are responsible for chemical transformations under different environments including atmospheric, hydrospheric and lithospheric environments. Details of chemical reactions and responsible enzymes are shown in map00920 for Sulfur metabolism. Here chemical transformations are represented by KEGG modules, including sulfur reduction from elemental sulfur to hydrogen sulfide by sulfur-reducing bacteria and archaea, sulfide oxidation from hydrogen sulfide to elemental sulfur by sulfur-oxidizing phototrophs, sulfur oxidataion from thiosulfate to sulfate by sulfur-oxidizing chemotrophs, dissimilatory sulfate reduction by sulfate-reducing bacteria and archaea, and assimilatory sulfate reduction by both prokaryotes and eukaryotes excluding animals.

## Assimilatory sulfate reduction, sulfate => H2S (module M00176, partly present)
1) Sulfate => Adenylyl sulfate. ATP + Sulfate <=> Diphosphate + Adenylyl sulfate (R00529, EC 2.7.7.4). Catalysed by sulfate adenylyltransferase subunit 1: ACPOL_4994; sulfate adenylyltransferase subunit 2: ACPOL_4995.
2) Adenylyl sulfate => 3'-Phosphoadenylyl sulfate. Reaction R00509. No gene is listed for this step.
3) 3'-Phosphoadenylyl sulfate => Sulfite. Thioredoxin + 3'-Phosphoadenylyl sulfate <=> Thioredoxin disulfide + Sulfite + Adenosine 3',5'-bisphosphate (R02021, EC 1.8.4.8). Catalysed by phosphoadenosine phosphosulfate reductase: ACPOL_4993.
4) Sulfite => Hydrogen sulfide. Hydrogen sulfide + 6 Oxidized ferredoxin + 3 H2O <=> Sulfite + 6 Reduced ferredoxin + 6 H+ (R00859, EC 1.8.7.1). Catalysed by sulfite reductase (ferredoxin): ACPOL_2518.
